Pathway: Propanoate metabolism - Lacticaseibacillus rhamnosus Lc 705
KEGG pathway lrl00640
Organism: Lacticaseibacillus rhamnosus Lc 705 (Prokaryotes > Bacteria > Bacilli > Lacticaseibacillus)
The steps and any description are KEGG's general ones. This genome's genes are matched to them by orthology.
Class: Metabolism > Carbohydrate metabolism

Reactions
3-Oxopropanoate => Acetyl-CoA. 3-Oxopropanoate + CoA + NAD+ <=> Acetyl-CoA + CO2 + NADH + H+ (R00705, EC 1.2.1.18, 1.2.1.27). Catalysed by malonate-semialdehyde dehydrogenase (acetylating) / methylmalonate-semialdehyde dehydrogenase: iolA (LC705_00253).
3-Oxopropanoate => Acetyl-CoA. 3-Oxopropanoate + CoA + NADP+ <=> Acetyl-CoA + CO2 + NADPH + H+ (R00706, EC 1.2.1.18). Catalysed by malonate-semialdehyde dehydrogenase (acetylating) / methylmalonate-semialdehyde dehydrogenase: iolA.
Propanoyl phosphate <=> Propanoyl-CoA. Propanoyl-CoA + Orthophosphate <=> Propanoyl phosphate + CoA (R00921, EC 2.3.1.8). Catalysed by phosphate acetyltransferase: pta (LC705_01015).
2-Oxobutanoate <=> Propanoyl-CoA. 2-Oxobutanoate + CoA <=> Propanoyl-CoA + Formate (R06987, EC 2.3.1.54). Catalysed by formate C-acetyltransferase: pflB (LC705_01438).
Enzyme N6-(dihydrolipoyl)lysine => Enzyme N6-(lipoyl)lysine. Enzyme N6-(dihydrolipoyl)lysine + NAD+ <=> Enzyme N6-(lipoyl)lysine + NADH + H+ (R07618, EC 1.8.1.4). Catalysed by dihydrolipoyl dehydrogenase: pdhD (LC705_01337).
Propanoate <=> Propanoyl phosphate. ATP + Propanoate <=> ADP + Propanoyl phosphate (R01353, EC 2.7.2.1). Catalysed by acetate kinase: ackA (LC705_00179), ackA (LC705_02179).
Propenoyl-CoA => Propanoyl-CoA. Propanoyl-CoA + NADP+ <=> Propenoyl-CoA + NADPH + H+ (R00919, EC 1.3.1.-). Catalysed by acrylyl-CoA reductase (NADPH): yhdH (LC705_00664).
Acetyl-CoA => Malonyl-CoA. ATP + Acetyl-CoA + HCO3- <=> ADP + Orthophosphate + Malonyl-CoA (R00742, EC 6.4.1.2). Catalysed by acetyl-CoA carboxylase, biotin carboxylase subunit: accC (LC705_02108); acetyl-CoA carboxylase carboxyl transferase subunit beta: accD (LC705_02107); acetyl-CoA carboxylase biotin carboxyl carrier protein: accB (LC705_02110).
(S)-Methylmalonate semialdehyde => Propanoyl-CoA. (S)-Methylmalonate semialdehyde + CoA + NAD+ <=> Propanoyl-CoA + CO2 + NADH + H+ (R00935, EC 1.2.1.27). Catalysed by malonate-semialdehyde dehydrogenase (acetylating) / methylmalonate-semialdehyde dehydrogenase: iolA.
2-Hydroxybutanoic acid <=> 2-Oxobutanoate. 2-Hydroxybutanoic acid + NAD+ <=> 2-Oxobutanoate + NADH + H+ (R01000, EC 1.1.1.27). Catalysed by L-lactate dehydrogenase: ldh (LC705_00585), LC705_01338, ldh (LC705_02527), hicD (LC705_02599).
